Path2Models BMID000000140939: Fatty acid degradation
Organism: Lactobacillus johnsonii (strain CNCM I-12250 / La1 / NCC 533)
3 reactions and 4 genes.
The model assigns no subsystems; reactions are grouped by the KEGG pathway of their KEGG reaction, so a group may be only a fragment of its pathway. Arrows are two-way because the pipeline did not curate directions.

1. butanoyl-CoA:acetyl-CoA C-butanoyltransferase, EC 2.3.1.155, 2.3.1.16, 2.3.1.9
   CoA + 3-oxohexanoyl-CoA <=> acetyl-CoA(4-) + butanoyl-CoA  (intracellular)
   Genes: LJ1609

2. Acetyl-CoA:acetyl-CoA C-acetyltransferase, EC 2.3.1.16, 2.3.1.9
   CoA + acetoacetyl-CoA(4-) <=> 2 acetyl-CoA(4-)  (intracellular)
   Genes: LJ1609

3. primary_alcohol:NAD+ oxidoreductase, EC 1.1.1.1, 1.1.1.71
   H(+) + NADH(2-) + aldehyde <=> NAD(+) + a primary alcohol  (intracellular)
   Genes: LJ1120 or LJ1766 or MetaCyc_GJN3_1590_MONOMER

Genes: LJ1609, LJ1120, LJ1766, MetaCyc_GJN3_1590_MONOMER